Squalene and cholesterol synthesis in Bacillus cereus HuA3 9
Subsystem of AGORA2 Bacillus cereus HuA3 9, a genome-scale metabolic model of Bacillus cereus HuA3 9, version 2.01. It holds 3 reactions and 6 genes.

- (R)-5-Diphosphomevalonate + ATP -> ADP + CO2 + Isopentenyl diphosphate + phosphate in the cytosol. Diphosphomevalonate Decarboxylase, Cytosol, encoded by WP_016094591.1. MetaNetX MNXR68753.
- Isopentenyl diphosphate <-> Dimethylallyl diphosphate in the cytosol. Isopentenyl-Diphosphate D-Isomerase (EC 5.3.3.2), encoded by IGA_RS03890. Rhea 23287; KEGG R01123; MetaNetX MNXR100796.
- Farnesyl diphosphate <-> alpha-Farnesene + Diphosphate in the cytosol. (2E,6E)-farnesyl-diphosphate diphosphate-lyase(alpha-farnesene-forming), encoded by WP_002013434.1 or WP_002030766.1 or IGA_RS03800 or IGA_RS14575.